AGORA2 Staphylococcus aureus LVP5: Pentose and glucuronate interconversions
Organism: Staphylococcus aureus LVP5
3 reactions and 3 genes.

- L-arabinitol + NADP+ ⇌ L-arabinose + H+ + NADPH in the cytosol. L-arabinitol:NADP oxidoreductase (EC 1.1.1.21), encoded by G350_RS0104235 or G350_RS0105525.
- L-Ribulose 5-phosphate ⇌ L-Xylulose 5-phosphate in the cytosol. L-ribulose-5-phosphate 3-epimerase (EC 5.1.3.22, 5.-.-.-), encoded by 1278075.4.1364_38.peg.
- H2O + 2 NAD+ + UDPglucose ⇌ 3 H+ + 2 NADH + UDP-D-glucuronate in the cytosol. UDPglucoseNAD+ oxidoreductase (EC 1.1.1.22), no gene assigned.